MIT1002_intersection_SEED_model (C-CoMP-STC/GEM-mit1002): Transport
Organism: Alteromonas macleodii
43 reactions.
The model file names no subsystems; reactions are grouped by the subsystem or pathway that their identifiers have in BiGG, VMH, KEGG or MetaCyc, so a group may be only a fragment of its pathway.

1. H2Ot5 (rxn05319_c0)
   H2O [extracellular_0] ⇌ H2O [cytosol_0]
   Genes: unknown gene

2. O2 transport via diffusion (rxn05468_c0)
   O2 [extracellular_0] → O2 [cytosol_0]
   Genes: unknown gene

3. CO2 transporter via diffusion (rxn05467_c0)
   CO2 [extracellular_0] ⇌ CO2 [cytosol_0]
   Genes: unknown gene

4. NADH dehydrogenase (ubiquinone-8 & 3.5 protons) (rxn10122_c0), EC 1.6.5.3
   NADH [cytosol_0] + Ubiquinone-8 [cytosol_0] + 4.5 H+ [cytosol_0] → 3.5 H+ [extracellular_0] + NAD [cytosol_0] + Ubiquinol-8 [cytosol_0]
   Genes: unknown gene

5. acetate reversible transport via proton symport (rxn05488_c0), EC 2.A.1.13.-
   Acetate [cytosol_0] + H+ [cytosol_0] → H+ [extracellular_0] + Acetate [extracellular_0]
   Genes: unknown gene

6. D glucose transport via PEP Pyr PTS (rxn05226_c0)
   Phosphoenolpyruvate [cytosol_0] + D-Glucose [extracellular_0] → Pyruvate [cytosol_0] + D-glucose-6-phosphate [cytosol_0]
   Genes: unknown gene

7. Mg2 plus importing ATPase (rxn08924_c0), EC 3.6.3.2, 7.2.2.m
   H2O [cytosol_0] + ATP [cytosol_0] + Mg [extracellular_0] → ADP [cytosol_0] + Phosphate [cytosol_0] + H+ [cytosol_0] + Mg [cytosol_0]
   Genes: unknown gene

8. ATP phosphohydrolase ferric ion transporting (rxn05195_c0), EC 3.6.3.30, 7.2.2.e
   H2O [cytosol_0] + ATP [cytosol_0] + fe3 [extracellular_0] → ADP [cytosol_0] + Phosphate [cytosol_0] + H+ [cytosol_0] + fe3 [cytosol_0]
   Genes: unknown gene

9. Methanol diffusion (rxn10570_c0)
   Methanol [extracellular_0] ⇌ Methanol [cytosol_0]
   Genes: unknown gene

10. Thiamine transporter (rxn09657_c0)
   H+ [extracellular_0] + Thiamin [extracellular_0] ⇌ Thiamin [cytosol_0] + H+ [cytosol_0]
   Genes: unknown gene

11. HISt2 (rxn05299_c0)
   L-Histidine [extracellular_0] + H+ [extracellular_0] ⇌ L-Histidine [cytosol_0] + H+ [cytosol_0]
   Genes: unknown gene

12. L-methionine reversible transport via proton symport (rxn09672_c0)
   H+ [extracellular_0] + L-Methionine [extracellular_0] ⇌ H+ [cytosol_0] + L-Methionine [cytosol_0]
   Genes: unknown gene

13. Branched chain amino acid:H+ symporter (Leucine) (rxn05243_c0)
   H+ [extracellular_0] + L-Leucine [extracellular_0] ⇌ L-Leucine [cytosol_0] + H+ [cytosol_0]
   Genes: unknown gene

14. L-alanine transport in via proton symport (rxn05496_c0)
   H+ [extracellular_0] + L-Alanine [extracellular_0] ⇌ L-Alanine [cytosol_0] + H+ [cytosol_0]
   Genes: unknown gene

15. glycine transport in/out via proton symport (rxn05582_c0), EC 2.A.3.1.-
   Glycine [extracellular_0] + H+ [extracellular_0] ⇌ Glycine [cytosol_0] + H+ [cytosol_0]
   Genes: unknown gene

16. L-glutamine reversible transport via proton symport (rxn09678_c0)
   L-Glutamine [extracellular_0] + H+ [extracellular_0] ⇌ H+ [cytosol_0] + L-Glutamine [cytosol_0]
   Genes: unknown gene

17. spermidine transport in via proton antiport (rxn05652_c0)
   Spermidine [cytosol_0] + H+ [extracellular_0] ⇌ Spermidine [extracellular_0] + H+ [cytosol_0]
   Genes: unknown gene

18. PHEt6 (rxn05306_c0), EC 2.A.3.1.-
   L-Phenylalanine [extracellular_0] + H+ [extracellular_0] ⇌ H+ [cytosol_0] + L-Phenylalanine [cytosol_0]
   Genes: unknown gene

19. L-asparagine transport in via proton symport (rxn05508_c0)
   L-Asparagine [extracellular_0] + H+ [extracellular_0] ⇌ H+ [cytosol_0] + L-Asparagine [cytosol_0]
   Genes: unknown gene

20. S adenosylmethionine permease SAM3 (rxn09696_c0)
   H+ [extracellular_0] + S-Adenosyl-L-methionine [extracellular_0] ⇌ H+ [cytosol_0] + S-Adenosyl-L-methionine [cytosol_0]
   Genes: unknown gene

21. Heme transport via ABC system (rxn05148_c0)
   ATP [cytosol_0] + H2O [cytosol_0] + Heme [extracellular_0] ⇌ Phosphate [cytosol_0] + H+ [cytosol_0] + Heme [cytosol_0] + ADP [cytosol_0]
   Genes: unknown gene

22. Transport of putrescine extracellular (rxn05687_c0)
   H+ [extracellular_0] + Putrescine [extracellular_0] ⇌ Putrescine [cytosol_0] + H+ [cytosol_0]
   Genes: unknown gene

23. SERt2 (rxn05307_c0), EC 2.A.42.-.-
   L-Serine [extracellular_0] + H+ [extracellular_0] ⇌ L-Serine [cytosol_0] + H+ [cytosol_0]
   Genes: unknown gene

24. ARGt2 (rxn05303_c0)
   H+ [extracellular_0] + L-Arginine [extracellular_0] ⇌ H+ [cytosol_0] + L-Arginine [cytosol_0]
   Genes: unknown gene

25. L lysine transport out via proton antiport reversible (rxn05305_c0)
   H+ [extracellular_0] + L-Lysine [cytosol_0] ⇌ L-Lysine [extracellular_0] + H+ [cytosol_0]
   Genes: unknown gene

26. L-valine transport in via proton symport (rxn05669_c0)
   H+ [extracellular_0] + L-Valine [extracellular_0] ⇌ L-Valine [cytosol_0] + H+ [cytosol_0]
   Genes: unknown gene

27. TYRt6 (rxn05301_c0), EC 2.A.3.1.-
   L-Tyrosine [extracellular_0] + H+ [extracellular_0] ⇌ H+ [cytosol_0] + L-Tyrosine [cytosol_0]
   Genes: unknown gene

28. L-tryptophan transport in via proton symport (rxn05663_c0), EC 2.A.3.1.-
   L-Tryptophan [extracellular_0] + H+ [extracellular_0] ⇌ L-Tryptophan [cytosol_0] + H+ [cytosol_0]
   Genes: unknown gene

29. Cob(1)alamin transport via ABC system (periplasm) (rxn08192_c0), EC 3.6.3.33
   H2O [cytosol_0] + Cbl [extracellular_0] + ATP [cytosol_0] ⇌ H+ [cytosol_0] + ADP [cytosol_0] + Phosphate [cytosol_0] + Cbl [cytosol_0]
   Genes: unknown gene

30. L-proline transport in via proton symport (rxn05638_c0)
   H+ [extracellular_0] + L-Proline [extracellular_0] ⇌ H+ [cytosol_0] + L-Proline [cytosol_0]
   Genes: unknown gene

31. Biotin uptake (rxn09693_c0)
   H+ [extracellular_0] + BIOT [extracellular_0] ⇌ H+ [cytosol_0] + BIOT [cytosol_0]
   Genes: unknown gene

32. Pantothenate reversible transport via proton symport (rxn05308_c0)
   H+ [extracellular_0] + PAN [extracellular_0] ⇌ H+ [cytosol_0] + PAN [cytosol_0]
   Genes: unknown gene

33. Aspartate-H+ symport (rxn05217_c0)
   L-Aspartate [extracellular_0] + H+ [extracellular_0] ⇌ L-Aspartate [cytosol_0] + H+ [cytosol_0]
   Genes: unknown gene

34. Nicotinate transport Plasma membrane (rxn05310_c0)
   Niacin [extracellular_0] ⇌ Niacin [cytosol_0]
   Genes: unknown gene

35. GLUt2 (rxn05297_c0)
   L-Glutamate [extracellular_0] + H+ [extracellular_0] ⇌ H+ [cytosol_0] + L-Glutamate [cytosol_0]
   Genes: unknown gene

36. riboflavin transport in via proton symport (rxn05645_c0)
   Riboflavin [extracellular_0] + H+ [extracellular_0] ⇌ H+ [cytosol_0] + Riboflavin [cytosol_0]
   Genes: unknown gene

37. THRt2 (rxn05300_c0)
   H+ [extracellular_0] + L-Threonine [extracellular_0] ⇌ H+ [cytosol_0] + L-Threonine [cytosol_0]
   Genes: unknown gene

38. Pyridoxal transport (rxn12666_c0)
   Pyridoxal [extracellular_0] ⇌ Pyridoxal [cytosol_0]
   Genes: unknown gene

39. Branched chain amino acid:H+ symporter (Isoleucine) (rxn05244_c0)
   H+ [extracellular_0] + L-Isoleucine [extracellular_0] ⇌ L-Isoleucine [cytosol_0] + H+ [cytosol_0]
   Genes: unknown gene

40. folate transport via proton simport (rxn05255_c0)
   H+ [extracellular_0] + Folate [extracellular_0] ⇌ Folate [cytosol_0] + H+ [cytosol_0]
   Genes: unknown gene

41. L-cysteine reversible transport via proton symport (rxn09690_c0)
   L-Cysteine [extracellular_0] + H+ [extracellular_0] ⇌ L-Cysteine [cytosol_0] + H+ [cytosol_0]
   Genes: unknown gene

42. cytochrome-bd oxidase (2 protons translocated) (rxn14419_c0)
   4 H+ [cytosol_0] + cytochrome-bd-red [cytosol_0] + 0.5 O2 [cytosol_0] → H2O [cytosol_0] + 2 H+ [extracellular_0] + cytochrome-bd-ox [cytosol_0]
   Genes: unknown gene

43. cytochrome-bd reductase (ubiquinol: 2 protons) (rxn14418_c0)
   Ubiquinol-8 [cytosol_0] + cytochrome-bd-ox [cytosol_0] → 2 H+ [extracellular_0] + cytochrome-bd-red [cytosol_0] + Ubiquinone-8 [cytosol_0]
   Genes: unknown gene